One subsystem of Path2Models BMID000000141640, a genome-scale metabolic model of Serratia symbiotica str. 'Cinara cedri': 20 reactions and 8 genes.
The model assigns no subsystems; reactions are grouped by the KEGG pathway of their KEGG reaction, so a group may be only a fragment of its pathway. Arrows are two-way because the pipeline did not curate directions.

reaction | equation | compartment | EC | gene rule | PMID
dihydrofolate:NAD+ oxidoreductase | H(+) + NADH(2-) + folate <-> dihydrofolate(2-) + NAD(+) | intracellular | 1.5.1.3 | SCc_118 | -
5,6,7,8-tetrahydrofolate:NAD+ oxidoreductase | H(+) + NADH(2-) + dihydrofolate(2-) <-> (6S)-5,6,7,8-tetrahydrofolate + NAD(+) | intracellular | 1.5.1.3 | SCc_118 | -
5,6,7,8-tetrahydrofolate:NAD+ oxidoreductase | 2 H(+) + 2 NADH(2-) + folate <-> (6S)-5,6,7,8-tetrahydrofolate + 2 NAD(+) | intracellular | 1.5.1.3 | SCc_118 | -
5,6,7,8-tetrahydrofolate:NADP+ oxidoreductase | H(+) + dihydrofolate(2-) + NADPH <-> NADP(+) + (6S)-5,6,7,8-tetrahydrofolate | intracellular | 1.5.1.3 | SCc_118 | -
dihydrofolate:NADP+ oxidoreductase | H(+) + NADPH + folate <-> dihydrofolate(2-) + NADP(+) | intracellular | 1.5.1.3 | SCc_118 | -
7,8-dihydropteroate:L-glutamate ligase (ADP-forming) | H(+) + dihydrofolate(2-) + ADP + phosphate <-> ATP + L-glutamate + 7,8-dihydropteroate | intracellular | 6.3.2.12, 6.3.2.17 | SCc_494 | -
2-amino-4-hydroxy-6-hydroxymethyl-7,8-dihydropteridine-diphosphate:4-aminobenzoate 2-amino-4-hydroxydihydropteridine-6-methenyltransferase | 2-Amino-4-hydroxy-6-hydroxymethyl-7,8-dihydropteridine diphosphate + 4-aminobenzoate <-> diphosphate(3-) + 7,8-dihydropteroate | intracellular | 2.5.1.15 | SCc_061 | -
2-amino-4-hydroxy-6-hydroxymethyl-7,8-dihydropteridine:4-aminobenzoate 2-amino-4-hydroxydihydropteridine-6-methenyltransferase | H2O + 7,8-dihydropteroate <-> 4-aminobenzoate + 2-amino-6-(hydroxymethyl)-7,8-dihydropteridin-4-ol | intracellular | 2.5.1.15 | SCc_061 | -
ATP:2-amino-4-hydroxy-6-hydroxymethyl-7,8-dihydropteridine 6'-pyrophosphotransferase | H(+) + 2-Amino-4-hydroxy-6-hydroxymethyl-7,8-dihydropteridine diphosphate + AMP <-> ATP + 2-amino-6-(hydroxymethyl)-7,8-dihydropteridin-4-ol | intracellular | 2.7.6.3 | SCc_275 | -
Tetrahydrofolyl-[Glu](n):L-glutamate gamma-ligase (ADP-forming) | Tetrahydrofolyl-[Glu](n) + ATP + L-glutamate <-> Tetrahydrofolyl-[Glu](n) + ADP + phosphate | intracellular | 6.3.2.17 | SCc_494 | -
Tetrahydrofolate:L-glutamate gamma-ligase (ADP-forming) | ATP + (6S)-5,6,7,8-tetrahydrofolate + L-glutamate <-> a tetrahydrofolate-glutamate + ADP + phosphate | intracellular | 6.3.2.17 | SCc_494 | -
5,6,7,8-tetrahydrofolate:NADP+ oxidoreductase | 2 H(+) + 2 NADPH + folate <-> 2 NADP(+) + (6S)-5,6,7,8-tetrahydrofolate | intracellular | 1.5.1.3 | SCc_118 | -
7-aminomethyl-7-carbaguanine:NADP+ oxidoreductase | 3 H(+) + 7-cyano-7-deazaguanine + 2 NADPH <-> 7-ammoniomethyl-7-deazaguanine + 2 NADP(+) | intracellular | 1.7.1.13 | SCc_588 | -
GTP 8,9-hydrolase | H(+) + H2O + GTP <-> Formamidopyrimidine nucleoside triphosphate | intracellular | 3.5.4.16 | SCc_538 | -
formamidopyrimidine nucleoside triphosphate amidohydrolase | H2O + Formamidopyrimidine nucleoside triphosphate <-> 2 H(+) + formate + triaminopyrimidine triphosphate | intracellular | 3.5.4.16 | SCc_538 | -
2,5-Diaminopyrimidine nucleoside triphosphate mutase | H(+) + triaminopyrimidine triphosphate <-> 2,5-Diamino-6-(5'-triphosphoryl-3',4'-trihydroxy-2'-oxopentyl)- amino-4-oxopyrimidine | intracellular | 3.5.4.16 | SCc_538 | -
2-Amino-4-hydroxy-6-(erythro-1,2,3-trihydroxypropyl) dihydropteridine triphosphate hydrolase | H(+) + H2O + 7,8-dihydroneopterin 3'-triphosphate(4-) <-> 2,5-Diamino-6-(5'-triphosphoryl-3',4'-trihydroxy-2'-oxopentyl)- amino-4-oxopyrimidine | intracellular | 3.5.4.16 | SCc_538 | -
2-amino-4-hydroxy-6-(erythro-1,2,3-trihydroxypropyl) dihydropteridine triphosphate lyase | H(+) + triphosphate(4-) + 6-pyruvoyl-5,6,7,8-tetrahydropterin <-> H(+) + 7,8-dihydroneopterin 3'-triphosphate(4-) | intracellular | 4.2.3.12 | SCc_153 | -
7,8-dihydroneopterin 3'-triphosphate acetaldehyde-lyase (6-carboxy-5,6,7,8-tetrahydropterin and triphosphate-forming) | H(+) + H2O + 7,8-dihydroneopterin 3'-triphosphate(4-) <-> 2 H(+) + 6-carboxy-5,6,7,8-tetrahydropterin + triphosphate(4-) + acetaldehyde | intracellular | 4.1.2.50 | SCc_153 | -
6-carboxy-5,6,7,8-tetrahydropterin ammonia-lyase | H(+) + 6-carboxy-5,6,7,8-tetrahydropterin <-> NH4(+) + 7-carboxy-7-deazaguanine | intracellular | 4.3.99.3 | SCc_152 | -

Subsystem: Folate biosynthesis